Metabolite Repair in an organism or community that the file does not name
Subsystem of SRR9220567.asm1 (Gibbons-Lab/2021_microbiome_course_data), a genome-scale metabolic model of an organism or community that the file does not name. It holds 8 reactions and 2 genes.
The model file names no subsystems; reactions are grouped by the subsystem or pathway that their identifiers have in BiGG, VMH, KEGG or MetaCyc, so a group may be only a fragment of its pathway.

- H2O + NADH → (R)-NADHX in the cytosol. NADH hydratase, encoded by k141_283_108 (can also be spontaneous).
- Adenosine 5'-(3-{5-[(2S)-5-carbamoyl-2-hydroxy-3,4-dihydropyridin-1-yl]-5-deoxy-?-D-ribofuranosyl} dihydrogen diphosphate) ⇌ (R)-NADHX in the cytosol. NADHX epimerase, encoded by k141_486_32.
- H2O + NADH → Adenosine 5'-(3-{5-[(2S)-5-carbamoyl-2-hydroxy-3,4-dihydropyridin-1-yl]-5-deoxy-?-D-ribofuranosyl} dihydrogen diphosphate) in the cytosol. NADH hydratase, encoded by k141_283_108 (can also be spontaneous).
- ADP + Adenosine 5'-(3-{5-[(2S)-5-carbamoyl-2-hydroxy-3,4-dihydropyridin-1-yl]-5-deoxy-?-D-ribofuranosyl} dihydrogen diphosphate) → AMP + H+ + NADH + Phosphate in the cytosol. NADHX dehydratase, encoded by k141_486_32.
- H2O + NADPH → (R)-NADPHX in the cytosol. NADPH hydratase, encoded by k141_283_108 (can also be spontaneous).
- (R)-NADPHX ⇌ (S)-NADPHX in the cytosol. NADPHX epimerase, encoded by k141_486_32.
- ADP + (S)-NADPHX → AMP + H+ + NADPH + Phosphate in the cytosol. NADPHX dehydratase, encoded by k141_486_32.
- H2O + NADPH → (S)-NADPHX in the cytosol. NADPH hydratase, encoded by k141_283_108 (can also be spontaneous).

Genes: k141_283_108, k141_486_32